Folate biosynthesis - Curtobacterium sp. TC1
KEGG pathway curo00790
Organism: Curtobacterium sp. TC1 (Prokaryotes > Bacteria > Actinomycetota > Curtobacterium)
Derived from the reference map by orthology, which does not show that the pathway is active here.
Only part of this genome's gene assignments is listed here.
Class: Metabolism > Metabolism of cofactors and vitamins

[Reactions]
- 6-(Hydroxymethyl)-7,8-dihydropterin => 6-Hydroxymethyl-7,8-dihydropterin diphosphate. ATP + 6-(Hydroxymethyl)-7,8-dihydropterin <=> AMP + 6-Hydroxymethyl-7,8-dihydropterin diphosphate (R03503, EC 2.7.6.3). Catalysed by 2-amino-4-hydroxy-6-hydroxymethyldihydropteridine diphosphokinase: folK (KZI27_02085).
- 6-(Hydroxymethyl)-7,8-dihydropterin => Dihydropteroate. 6-(Hydroxymethyl)-7,8-dihydropterin + 4-Aminobenzoate <=> Dihydropteroate + H2O (R03066, EC 2.5.1.15). Catalysed by dihydropteroate synthase: folP (KZI27_02075).
- 6-Hydroxymethyl-7,8-dihydropterin diphosphate => Dihydropteroate. 6-Hydroxymethyl-7,8-dihydropterin diphosphate + 4-Aminobenzoate <=> Diphosphate + Dihydropteroate (R03067, EC 2.5.1.15). Catalysed by dihydropteroate synthase: folP.
